170 (SBRG/bigg_models): Glycine and Serine Metabolism
Organism: an organism or community that the file does not name
14 reactions and 14 genes.

1. D-serine dehydrogenase (DSERDHr)
   NADP+ + D-Serine ⇌ NADPH + 2-Aminomalonate semialdehyde + H+  (cytosol)
   Genes: Y75_p1514

2. L-serine dehydrogenase (LSERDHr), EC 1.1.1.276
   L-Serine + NADP+ ⇌ H+ + NADPH + 2-Aminomalonate semialdehyde  (cytosol)
   Genes: Y75_p1514

3. Glycerate kinase (GLYCK2), EC 2.7.1.165, 2.7.1.31
   ATP + (R)-Glycerate → H+ + D-Glycerate 2-phosphate + ADP  (cytosol)
   Genes: Y75_p3046

4. N-methyltryptophan oxidase (MTRPOX), EC 1.5.3.2
   N-Methyltryptophan + H2O + O2 → L-Tryptophan + Hydrogen peroxide + Formaldehyde  (cytosol)
   Genes: Y75_p1029

5. Phosphoglycerate dehydrogenase (PGCD), EC 1.1.1.95
   NAD+ + 3-Phospho-D-glycerate → H+ + NADH + 3-Phosphohydroxypyruvate  (cytosol)
   Genes: Y75_p2844

6. Phosphoserine transaminase (PSERT), EC 2.6.1.52
   3-Phosphohydroxypyruvate + L-Glutamate → 2-Oxoglutarate + O-Phospho-L-serine  (cytosol)
   Genes: Y75_p0879

7. Phosphoserine phosphatase (L-serine) (PSP_L), EC 3.1.3.3
   H2O + O-Phospho-L-serine → L-Serine + Phosphate  (cytosol)
   Genes: Y75_p4272

8. Glycine hydroxymethyltransferase, reversible (GHMT2r), EC 2.1.2.1
   5,6,7,8-Tetrahydrofolate + L-Serine ⇌ Glycine + H2O + 5,10-Methylenetetrahydrofolate  (cytosol)
   Genes: Y75_p2504

9. Glycine C-acetyltransferase (GLYAT), EC 2.3.1.29, 2.3.1.37
   Acetyl-CoA + Glycine ⇌ L-2-Amino-3-oxobutanoate + CoA  (cytosol)
   Genes: Y75_p3557

10. L-serine deaminase (SERD_L), EC 4.3.1.15, 4.3.1.17, 4.3.1.19
   L-Serine → Pyruvate + Ammonium  (cytosol)
   Genes: Y75_p3035 or Y75_p1789 or Y75_p1789 or Y75_p3463

11. Phospho-L-serine phosphatase (periplasmic) (PSP_Lpp), EC 3.1.3.3
   H2O + O-Phospho-L-serine → L-Serine + Phosphate  (periplasm)
   Genes: Y75_p3942

12. Sarcosine oxidase (SARCOX), EC 1.5.3.1
   O2 + H2O + Sarcosine → Formaldehyde + Glycine + Hydrogen peroxide  (cytosol)
   Genes: Y75_p1029

13. D-serine deaminase (SERD_D), EC 4.3.1.18
   D-Serine → Ammonium + Pyruvate  (cytosol)
   Genes: Y75_p2333

14. L-threonine dehydrogenase (THRD), EC 1.1.1.103
   L-Threonine + NAD+ → H+ + NADH + L-2-Amino-3-oxobutanoate  (cytosol)
   Genes: Y75_p3558

Genes: Y75_p1514, Y75_p2504, Y75_p3557, Y75_p3046, Y75_p1029, Y75_p2844, Y75_p0879, Y75_p4272, Y75_p3942, Y75_p2333, Y75_p3035, Y75_p1789, Y75_p3463, Y75_p3558